Reactions with no subsystem in Sulfurimonas denitrificans DSM 1251 (part 2 of 3)
Subsystem of Thiomicrospira_denitrificans_ATCC_33889_SEED_model (yw595/SEED), a genome-scale metabolic model of Sulfurimonas denitrificans DSM 1251. It holds 436 reactions and 143 genes.

142. Phospholipase A2 (phosphatidylglycerol, n-C18:0) (periplasm) (rxn09163), EC 3.1.1.4
   H2O + Phosphatidylglycerol dioctadecanoyl <=> H+ + ocdca + 1-Acyl-sn-glycero-3-phosphoglycerol octadecanoyl  (cytosol)
   Genes: peg.258

143. Phospholipase A1 (phosphatidate, n-C18:0) (periplasm) (rxn09128), EC 3.1.1.32
   H2O + 1,2-dioctadecanoyl-sn-glycerol 3-phosphate <=> H+ + ocdca + 2-octadecanoyl-sn-glycerol 3-phosphate  (cytosol)
   Genes: peg.258

144. Phospholipase A1 (phosphatidylglycerol, n-C18:0) (periplasm) (rxn09142), EC 3.1.1.32
   H2O + Phosphatidylglycerol dioctadecanoyl <=> H+ + ocdca + 2-Acyl-sn-glycero-3-phosphoglycerol octadecanoyl  (cytosol)
   Genes: peg.258

145. Phospholipase A1 (phosphatidylethanolamine, n-C18:0) (periplasm) (rxn09135), EC 3.1.1.32
   H2O + phosphatidylethanolamine dioctadecanoyl <=> H+ + ocdca + 2-Acyl-sn-glycero-3-phosphoethanolamine (n-C18:0)  (cytosol)
   Genes: peg.258

146. Phospholipase A2 (phosphatidylethanolamine, n-C18:0) (periplasm) (rxn09156), EC 3.1.1.4
   H2O + phosphatidylethanolamine dioctadecanoyl <=> 3 H+ + ocdca + L-2-Lysophosphatidylethanolamine  (cytosol)
   Genes: peg.258

147. Phospholipase A2 (phosphatidylethanolamine, n-C18:1) (periplasm) (rxn09157), EC 3.1.1.4
   H2O + phosphatidylethanolamine dioctadec-11-enoyl <=> H+ + L-2-Lysophosphatidylethanolamine + octadecenoate  (cytosol)
   Genes: peg.258

148. Phospholipase A2 (phosphatidate, n-C18:1) (periplasm) (rxn09150), EC 3.1.1.4
   H2O + 1,2-dioctadec-11-enoyl-sn-glycerol 3-phosphate <=> H+ + octadecenoate + 1-octadec-11-enoyl-sn-glycerol 3-phosphate  (cytosol)
   Genes: peg.258

149. Phospholipase A2 (phosphatidylglycerol, n-C18:1) (periplasm) (rxn09164), EC 3.1.1.4
   H2O + Phosphatidylglycerol dioctadec-11-enoyl <=> H+ + octadecenoate + 1-Acyl-sn-glycero-3-phosphoglycerol octadec-11-enoyl  (cytosol)
   Genes: peg.258

150. Phospholipase A1 (phosphatidylglycerol, n-C18:1) (periplasm) (rxn09143), EC 3.1.1.32
   H2O + Phosphatidylglycerol dioctadec-11-enoyl <=> H+ + octadecenoate + 2-Acyl-sn-glycero-3-phosphoglycerol octadec-11-enoyl  (cytosol)
   Genes: peg.258

151. Phospholipase A1 (phosphatidylethanolamine, n-C18:1) (periplasm) (rxn09136), EC 3.1.1.32
   H2O + phosphatidylethanolamine dioctadec-11-enoyl <=> H+ + octadecenoate + 2-Acyl-sn-glycero-3-phosphoethanolamine octadec-11-enoyl  (cytosol)
   Genes: peg.258

152. Phospholipase A1 (phosphatidate, n-C18:1) (periplasm) (rxn09129), EC 3.1.1.32
   H2O + 1,2-dioctadec-11-enoyl-sn-glycerol 3-phosphate <=> H+ + octadecenoate + 2-octadec-11-enoyl-sn-glycerol 3-phosphate  (cytosol)
   Genes: peg.258

153. 1-octadec-7-enoyl-sn-glycerol 3-phosphate O-acyltransferase (n-C18:1) (rxn08089), EC 2.3.1.51
   Octadecenoyl-ACP + 1-octadec-11-enoyl-sn-glycerol 3-phosphate => ACP + 1,2-dioctadec-11-enoyl-sn-glycerol 3-phosphate  (cytosol)
   Genes: peg.426

154. diacylglycerol kinase (n-C18:1) (rxn08300), EC 2.7.1.107
   ATP + 1,2-Diacyl-sn-glycerol dioctadec-11-enoyl <=> ADP + 1,2-dioctadec-11-enoyl-sn-glycerol 3-phosphate  (cytosol)
   Genes: peg.1414

155. 1-octadecanoyl-sn-glycerol 3-phosphate O-acyltransferase (n-C18:0) (rxn08088), EC 2.3.1.51
   Octadecanoyl-ACP + 1-octadecanoyl-sn-glycerol 3-phosphate => ACP + 1,2-dioctadecanoyl-sn-glycerol 3-phosphate  (cytosol)
   Genes: peg.426

156. diacylglycerol kinase (n-C18:0) (rxn08299), EC 2.7.1.107
   ATP + 1,2-Diacyl-sn-glycerol dioctadecanoyl <=> ADP + 1,2-dioctadecanoyl-sn-glycerol 3-phosphate  (cytosol)
   Genes: peg.1414

157. stearoyl-glycerol-3-phosphate O-acyltransferase (rxn10204), EC 2.3.1.15
   Glycerol-3-phosphate + strcoa => CoA + 1-octadecanoyl-sn-glycerol 3-phosphate  (cytosol)
   Genes: peg.1400 and peg.2027

158. Phospholipase A2 (phosphatidate, n-C14:1) (periplasm) (rxn09146), EC 3.1.1.4
   H2O + 1,2-ditetradec-7-enoyl-sn-glycerol 3-phosphate <=> H+ + tetradecenoate + 1-tetradec-7-enoyl-sn-glycerol 3-phosphate  (cytosol)
   Genes: peg.258

159. Phospholipase A1 (phosphatidylglycerol, n-C14:1) (periplasm) (rxn09139), EC 3.1.1.32
   H2O + Phosphatidylglycerol ditetradec-7-enoyl <=> H+ + tetradecenoate + 2-Acyl-sn-glycero-3-phosphoglycerol tetradec-7-enoyl  (cytosol)
   Genes: peg.258

160. Phospholipase A1 (phosphatidate, n-C14:1) (periplasm) (rxn09125), EC 3.1.1.32
   H2O + 1,2-ditetradec-7-enoyl-sn-glycerol 3-phosphate <=> H+ + tetradecenoate + 2-tetradec-7-enoyl-sn-glycerol 3-phosphate  (cytosol)
   Genes: peg.258

161. Phospholipase A1 (phosphatidylethanolamine, n-C14:1) (periplasm) (rxn09132), EC 3.1.1.32
   H2O + phosphatidylethanolamine ditetradec-7-enoyl <=> H+ + tetradecenoate + 2-Acyl-sn-glycero-3-phosphoethanolamine tetradec-7-enoyl  (cytosol)
   Genes: peg.258

162. Phospholipase A2 (phosphatidylethanolamine, n-C14:1) (periplasm) (rxn09153), EC 3.1.1.4
   H2O + phosphatidylethanolamine ditetradec-7-enoyl <=> H+ + tetradecenoate + 1-Acyl-sn-glycero-3-phosphoethanolamine tetradec-7-enoyl  (cytosol)
   Genes: peg.258

163. Phospholipase A2 (phosphatidylglycerol, n-C14:1) (periplasm) (rxn09160), EC 3.1.1.4
   H2O + Phosphatidylglycerol ditetradec-7-enoyl <=> H+ + tetradecenoate + 1-Acyl-sn-glycero-3-phosphoglycerol tetradec-7-enoyl  (cytosol)
   Genes: peg.258

164. 1-tetradec-7-enoyl-sn-glycerol 3-phosphate O-acyltransferase (n-C14:1) (rxn08085), EC 2.3.1.51
   Tetradecenoyl-ACP + 1-tetradec-7-enoyl-sn-glycerol 3-phosphate => ACP + 1,2-ditetradec-7-enoyl-sn-glycerol 3-phosphate  (cytosol)
   Genes: peg.426

165. diacylglycerol kinase (n-C14:1) (rxn08296), EC 2.7.1.107
   ATP + 1,2-Diacyl-sn-glycerol ditetradec-7-enoyl <=> ADP + 1,2-ditetradec-7-enoyl-sn-glycerol 3-phosphate  (cytosol)
   Genes: peg.1414

166. glycerol-3-phosphate acyltransferase (C12:0) (rxn08546), EC 2.3.1.15
   Glycerol-3-phosphate + Dodecanoyl-ACP => ACP + 1-dodecanoyl-sn-glycerol 3-phosphate  (cytosol)
   Genes: peg.1400 and peg.2027

167. 1-tetradecanoyl-sn-glycerol 3-phosphate O-acyltransferase (n-C12:0) (rxn08083), EC 2.3.1.51
   Dodecanoyl-ACP + 1-dodecanoyl-sn-glycerol 3-phosphate => ACP + 1,2-didodecanoyl-sn-glycerol 3-phosphate  (cytosol)
   Genes: peg.426

168. Phospholipase A1 (phosphatidate, n-C12:0) (periplasm) (rxn09123), EC 3.1.1.32
   H2O + 1,2-didodecanoyl-sn-glycerol 3-phosphate <=> H+ + ddca + 2-dodecanoyl-sn-glycerol 3-phosphate  (cytosol)
   Genes: peg.258

169. Phospholipase A1 (phosphatidylethanolamine, n-C12:0) (periplasm) (rxn09130), EC 3.1.1.32
   H2O + phosphatidylethanolamine didodecanoyl <=> H+ + ddca + 2-Acyl-sn-glycero-3-phosphoethanolamine dodecanoyl  (cytosol)
   Genes: peg.258

170. Phospholipase A2 (phosphatidylethanolamine, n-C12:0) (periplasm) (rxn09151), EC 3.1.1.4
   H2O + phosphatidylethanolamine didodecanoyl <=> H+ + ddca + 1-Acyl-sn-glycero-3-phosphoethanolamine dodecanoyl  (cytosol)
   Genes: peg.258

171. Phospholipase A2 (phosphatidylglycerol, n-C12:0) (periplasm) (rxn09158), EC 3.1.1.4
   H2O + Phosphatidylglycerol didodecanoyl <=> H+ + ddca + 1-Acyl-sn-glycero-3-phosphoglycerol dodecanoyl  (cytosol)
   Genes: peg.258

172. Phospholipase A1 (phosphatidylglycerol, n-C12:0) (periplasm) (rxn09137), EC 3.1.1.32
   H2O + Phosphatidylglycerol didodecanoyl <=> H+ + ddca + 2-Acyl-sn-glycero-3-phosphoglycerol dodecanoyl  (cytosol)
   Genes: peg.258

173. Phospholipase A2 (phosphatidate, n-C12:0) (periplasm) (rxn09144), EC 3.1.1.4
   H2O + 1,2-didodecanoyl-sn-glycerol 3-phosphate <=> H+ + ddca + 1-dodecanoyl-sn-glycerol 3-phosphate  (cytosol)
   Genes: peg.258

174. diacylglycerol kinase (n-C12:0) (rxn08294), EC 2.7.1.107
   ATP + 1,2-Diacyl-sn-glycerol didodecanoyl <=> ADP + 1,2-didodecanoyl-sn-glycerol 3-phosphate  (cytosol)
   Genes: peg.1414

175. glycerol-3-phosphate acyltransferase (C18:0) (rxn08551), EC 2.3.1.15
   Glycerol-3-phosphate + Octadecanoyl-ACP => ACP + 1-octadecanoyl-sn-glycerol 3-phosphate  (cytosol)
   Genes: peg.1400 and peg.2027

176. glycerol-3-phosphate acyltransferase (C14:0) (rxn08547), EC 2.3.1.15
   Glycerol-3-phosphate + Myristoyl-ACP => ACP + 1-tetradecanoyl-sn-glycerol 3-phosphate  (cytosol)
   Genes: peg.1400 and peg.2027

177. Phospholipase A2 (phosphatidate, n-C14:0) (periplasm) (rxn09145), EC 3.1.1.4
   H2O + 1,2-ditetradecanoyl-sn-glycerol 3-phosphate <=> H+ + Myristic acid + 1-tetradecanoyl-sn-glycerol 3-phosphate  (cytosol)
   Genes: peg.258

178. Phospholipase A2 (phosphatidylethanolamine, n-C14:0) (periplasm) (rxn09152), EC 3.1.1.4
   H2O + phosphatidylethanolamine ditetradecanoyl <=> H+ + Myristic acid + 1-Acyl-sn-glycero-3-phosphoethanolamine tetradecanoyl  (cytosol)
   Genes: peg.258

179. Phospholipase A1 (phosphatidate, n-C14:0) (periplasm) (rxn09124), EC 3.1.1.32
   H2O + 1,2-ditetradecanoyl-sn-glycerol 3-phosphate <=> H+ + Myristic acid + 2-tetradecanoyl-sn-glycerol 3-phosphate  (cytosol)
   Genes: peg.258

180. Phospholipase A2 (phosphatidylglycerol, n-C14:0) (periplasm) (rxn09159), EC 3.1.1.4
   H2O + Phosphatidylglycerol ditetradecanoyl <=> H+ + Myristic acid + 1-Acyl-sn-glycero-3-phosphoglycerol tetradecanoyl  (cytosol)
   Genes: peg.258

181. Phospholipase A1 (phosphatidylethanolamine, n-C14:0) (periplasm) (rxn09131), EC 3.1.1.32
   H2O + phosphatidylethanolamine ditetradecanoyl <=> H+ + Myristic acid + 2-Acyl-sn-glycero-3-phosphoethanolamine tetradecanoyl  (cytosol)
   Genes: peg.258

182. Phospholipase A1 (phosphatidylglycerol, n-C14:0) (periplasm) (rxn09138), EC 3.1.1.32
   H2O + Phosphatidylglycerol ditetradecanoyl <=> H+ + Myristic acid + 2-Acyl-sn-glycero-3-phosphoglycerol tetradecanoyl  (cytosol)
   Genes: peg.258

183. myristoyl-1-acylglycerol-3-phosphate O-acyltransferase (rxn10212), EC 2.3.1.51
   Myristoyl-CoA + 1-tetradecanoyl-sn-glycerol 3-phosphate => CoA + 1,2-ditetradecanoyl-sn-glycerol 3-phosphate  (cytosol)
   Genes: peg.426

184. diacylglycerol kinase (n-C14:0) (rxn08295), EC 2.7.1.107
   ATP + 1,2-Diacyl-sn-glycerol ditetradecanoyl <=> ADP + 1,2-ditetradecanoyl-sn-glycerol 3-phosphate  (cytosol)
   Genes: peg.1414

185. glycerol-3-phosphate acyltransferase (C16:1) (rxn08550), EC 2.3.1.15
   Glycerol-3-phosphate + Hexadecenoyl-ACP => ACP + 1-hexadec-9-enoyl-sn-glycerol 3-phosphate  (cytosol)
   Genes: peg.1400 and peg.2027

186. anteisoheptadecanoyl-glycerol-3-phosphate O-acyltransferase (rxn10206), EC 2.3.1.15
   Glycerol-3-phosphate + fa12coa => CoA + 1-anteisoheptadecanoyl-sn-glycerol 3-phosphate  (cytosol)
   Genes: peg.1400 and peg.2027

187. glycerol-3-phosphate acyltransferase (C18:1) (rxn08552), EC 2.3.1.15
   Glycerol-3-phosphate + Octadecenoyl-ACP => ACP + 1-octadec-11-enoyl-sn-glycerol 3-phosphate  (cytosol)
   Genes: peg.1400 and peg.2027

188. glycerol-3-phosphate acyltransferase (C16:0) (rxn08549), EC 2.3.1.15
   Glycerol-3-phosphate + Palmitoyl-ACP => ACP + 1-hexadecanoyl-sn-glycerol 3-phosphate  (cytosol)
   Genes: peg.1400 and peg.2027

189. Glycerophosphodiester phosphodiesterase (Glycerophosphoglycerol) (rxn08669), EC 3.1.4.46
   H2O + Glycerophosphoglycerol <=> Glycerol-3-phosphate + Glycerol  (cytosol)
   Genes: GAPFILLING

190. 5-methyl-3-oxo-hexanoyl-ACP:NADP+ oxidoreductase (rxn05385), EC 1.1.1.0
   NADPH + H+ + 5-methyl-3-oxo-hexanoyl-ACP <=> NADP + 5-methyl-3-hydroxy-hexanoyl-ACP  (cytosol)
   Genes: peg.1098

191. 5-methyl-3-hydroxy-hexanoyl-ACP hydro-lyase (rxn05386), EC 4.2.1.0
   5-methyl-3-hydroxy-hexanoyl-ACP <=> H2O + 5-methyl-trans-hex-2-enoyl-ACP  (cytosol)
   Genes: peg.784

192. 5-methyl-trans-hex-2-enoyl-ACP:NAD+ oxidoreductase (A-specific) (rxn05439), EC 1.3.1.0
   NADH + H+ + 5-methyl-trans-hex-2-enoyl-ACP => NAD + 5-methyl-hexanoyl-ACP  (cytosol)
   Genes: peg.1379

193. 5-methyl-hexanoyl-ACP:malonyl-[acyl-carrier-protein] C-acyltransferase (decarboxylating) (rxn05388), EC 2.3.1.0
   H+ + Malonyl-acyl-carrierprotein- + 5-methyl-hexanoyl-ACP => CO2 + ACP + 7-methyl-3-oxo-octanoyl-ACP  (cytosol)
   Genes: peg.1094 and peg.1399

194. 7-methyl-3-oxo-octanoyl-ACP:NADP+ oxidoreductase (rxn05389), EC 1.1.1.0
   NADPH + H+ + 7-methyl-3-oxo-octanoyl-ACP <=> NADP + 7-methyl-3-hydroxy-octanoyl-ACP  (cytosol)
   Genes: peg.1098

195. 7-methyl-3-hydroxy-octanoyl-ACP hydro-lyase (rxn05390), EC 4.2.1.0
   7-methyl-3-hydroxy-octanoyl-ACP <=> H2O + 7-methyl-trans-oct-2-enoyl-ACP  (cytosol)
   Genes: peg.784

196. 7-methyl-trans-oct-2-enoyl-ACP:NAD+ oxidoreductase (A-specific) (rxn05440), EC 1.3.1.0
   NADH + H+ + 7-methyl-trans-oct-2-enoyl-ACP => NAD + 7-methyl-octanoyl-ACP  (cytosol)
   Genes: peg.1379

197. 7-methyl-octanoyl-ACP:malonyl-[acyl-carrier-protein] C-acyltransferase (decarboxylating) (rxn05392), EC 2.3.1.0
   H+ + Malonyl-acyl-carrierprotein- + 7-methyl-octanoyl-ACP => CO2 + ACP + 9-methyl-3-oxo-decanoyl-ACP  (cytosol)
   Genes: peg.1094 and peg.1399

198. 9-methyl-3-oxo-decanoyl-ACP:NADP+ oxidoreductase (rxn05393), EC 1.1.1.0
   NADPH + H+ + 9-methyl-3-oxo-decanoyl-ACP <=> NADP + 9-methyl-3-hydroxy-decanoyl-ACP  (cytosol)
   Genes: peg.1098

199. 9-methyl-3-hydroxy-decanoyl-ACP hydro-lyase (rxn05394), EC 4.2.1.0
   9-methyl-3-hydroxy-decanoyl-ACP <=> H2O + 9-methyl-trans-dec-2-enoyl-ACP  (cytosol)
   Genes: peg.784

200. 9-methyl-trans-dec-2-enoyl-ACP:NAD+ oxidoreductase (A-specific) (rxn05441), EC 1.3.1.0
   NADH + H+ + 9-methyl-trans-dec-2-enoyl-ACP => NAD + 9-methyl-decanoyl-ACP  (cytosol)
   Genes: peg.1379

201. 9-methyl-decanoyl-ACP:malonyl-[acyl-carrier-protein] C-acyltransferase (decarboxylating) (rxn05396), EC 2.3.1.0
   H+ + Malonyl-acyl-carrierprotein- + 9-methyl-decanoyl-ACP => CO2 + ACP + 11-methyl-3-oxo-dodecanoyl-ACP  (cytosol)
   Genes: peg.1094 and peg.1399

202. 11-methyl-3-oxo-dodecanoyl-ACP:NADP+ oxidoreductase (rxn05397), EC 1.1.1.0
   NADPH + H+ + 11-methyl-3-oxo-dodecanoyl-ACP <=> NADP + 11-methyl-3-hydroxy-dodecanoyl-ACP  (cytosol)
   Genes: peg.1098

203. 11-methyl-3-hydroxy-dodecanoyl-ACP hydro-lyase (rxn05398), EC 4.2.1.0
   11-methyl-3-hydroxy-dodecanoyl-ACP <=> H2O + 11-methyl-trans-dodec-2-enoyl-ACP  (cytosol)
   Genes: peg.784

204. 11-methyl-trans-dodec-2-enoyl-ACP:NAD+ oxidoreductase (A-specific) (rxn05442), EC 1.3.1.0
   NADH + H+ + 11-methyl-trans-dodec-2-enoyl-ACP => NAD + 11-methyl-dodecanoyl-ACP  (cytosol)
   Genes: peg.1379

205. 11-methyl-dodecanoyl-ACP:malonyl-[acyl-carrier-protein] C-acyltransferase (decarboxylating) (rxn05400), EC 2.3.1.0
   H+ + Malonyl-acyl-carrierprotein- + 11-methyl-dodecanoyl-ACP => CO2 + ACP + 13-methyl-3-oxo-tetra-decanoyl-ACP  (cytosol)
   Genes: peg.1094 and peg.1399

206. 13-methyl-3-oxo-tetra-decanoyl-ACP:NADP+ oxidoreductase (rxn05401), EC 1.1.1.0
   NADPH + H+ + 13-methyl-3-oxo-tetra-decanoyl-ACP <=> NADP + 13-methyl-3-hydroxy-tetra-decanoyl-ACP  (cytosol)
   Genes: peg.1098

207. 13-methyl-3-hydroxy-tetra-decanoyl-ACP hydro-lyase (rxn05402), EC 4.2.1.0
   13-methyl-3-hydroxy-tetra-decanoyl-ACP <=> H2O + 13-methyl-trans-tetra-dec-2-enoyl-ACP  (cytosol)
   Genes: peg.784

208. 13-methyl-trans-tetra-dec-2-enoyl-ACP:NAD+ oxidoreductase (A-specific) (rxn05443), EC 1.3.1.0
   NADH + H+ + 13-methyl-trans-tetra-dec-2-enoyl-ACP => NAD + 13-methyl-tetra-decanoyl-ACP  (cytosol)
   Genes: peg.1379

209. 13-methyl-tetra-decanoyl-ACP:malonyl-[acyl-carrier-protein] C-acyltransferase (decarboxylating) (rxn05404), EC 2.3.1.0
   H+ + Malonyl-acyl-carrierprotein- + 13-methyl-tetra-decanoyl-ACP => CO2 + ACP + 15-methyl-3-oxo-hexa-decanoyl-ACP  (cytosol)
   Genes: peg.1094 and peg.1399

210. 15-methyl-3-oxo-hexa-decanoyl-ACP:NADP+ oxidoreductase (rxn05405), EC 1.1.1.0
   NADPH + H+ + 15-methyl-3-oxo-hexa-decanoyl-ACP <=> NADP + 15-methyl-3-hydroxy-hexa-decanoyl-ACP  (cytosol)
   Genes: peg.1098

211. 15-methyl-3-hydroxy-hexa-decanoyl-ACP hydro-lyase (rxn05406), EC 4.2.1.0
   15-methyl-3-hydroxy-hexa-decanoyl-ACP <=> H2O + 15-methyl-trans-hexa-dec-2-enoyl-ACP  (cytosol)
   Genes: peg.784

212. 15-methyl-trans-hexa-dec-2-enoyl-ACP:NAD+ oxidoreductase (A-specific) (rxn05444), EC 1.3.1.0
   NADH + H+ + 15-methyl-trans-hexa-dec-2-enoyl-ACP => NAD + 15-methyl-hexa-decanoyl-ACP  (cytosol)
   Genes: peg.1379

213. 4-methyl-3-oxo-hexanoyl-ACP:NADP+ oxidoreductase (rxn05360), EC 1.1.1.0
   NADPH + H+ + 4-methyl-3-oxo-hexanoyl-ACP <=> NADP + 4-methyl-3-hydroxy-hexanoyl-ACP  (cytosol)
   Genes: peg.1098

214. 4-methyl-3-hydroxy-hexanoyl-ACP hydro-lyase (rxn05361), EC 4.2.1.0
   4-methyl-3-hydroxy-hexanoyl-ACP <=> H2O + 4-methyl-trans-hex-2-enoyl-ACP  (cytosol)
   Genes: peg.784

215. 4-methyl-trans-hex-2-enoyl-ACP:NAD+ oxidoreductase (A-specific) (rxn05433), EC 1.3.1.0
   NADH + H+ + 4-methyl-trans-hex-2-enoyl-ACP => NAD + 4-methyl-hexanoyl-ACP  (cytosol)
   Genes: peg.1379

216. 4-methyl-hexanoyl-ACP:malonyl-[acyl-carrier-protein] C-acyltransferase (decarboxylating) (rxn05363), EC 2.3.1.0
   H+ + Malonyl-acyl-carrierprotein- + 4-methyl-hexanoyl-ACP => CO2 + ACP + 6-methyl-3-oxo-octanoyl-ACP  (cytosol)
   Genes: peg.1094 and peg.1399

217. 6-methyl-3-oxo-octanoyl-ACP:NADP+ oxidoreductase (rxn05364), EC 1.1.1.0
   NADPH + H+ + 6-methyl-3-oxo-octanoyl-ACP <=> NADP + 6-methyl-3-hydroxy-octanoyl-ACP  (cytosol)
   Genes: peg.1098

218. 6-methyl-3-hydroxy-octanoyl-ACP hydro-lyase (rxn05365), EC 4.2.1.0
   6-methyl-3-hydroxy-octanoyl-ACP <=> H2O + 6-methyl-trans-oct-2-enoyl-ACP  (cytosol)
   Genes: peg.784

219. 6-methyl-trans-oct-2-enoyl-ACP:NAD+ oxidoreductase (A-specific) (rxn05434), EC 1.3.1.0
   NADH + H+ + 6-methyl-trans-oct-2-enoyl-ACP => NAD + 6-methyl-octanoyl-ACP  (cytosol)
   Genes: peg.1379

220. 6-methyl-octanoyl-ACP:malonyl-[acyl-carrier-protein] C-acyltransferase (decarboxylating) (rxn05367), EC 2.3.1.0
   H+ + Malonyl-acyl-carrierprotein- + 6-methyl-octanoyl-ACP => CO2 + ACP + 8-methyl-3-oxo-decanoyl-ACP  (cytosol)
   Genes: peg.1094 and peg.1399

221. 8-methyl-3-oxo-decanoyl-ACP:NADP+ oxidoreductase (rxn05368), EC 1.1.1.0
   NADPH + H+ + 8-methyl-3-oxo-decanoyl-ACP <=> NADP + 8-methyl-3-hydroxy-decanoyl-ACP  (cytosol)
   Genes: peg.1098

222. 8-methyl-3-hydroxy-decanoyl-ACP hydro-lyase (rxn05369), EC 4.2.1.0
   8-methyl-3-hydroxy-decanoyl-ACP <=> H2O + 8-methyl-trans-dec-2-enoyl-ACP  (cytosol)
   Genes: peg.784

223. 8-methyl-trans-dec-2-enoyl-ACP:NAD+ oxidoreductase (A-specific) (rxn05435), EC 1.3.1.0
   NADH + H+ + 8-methyl-trans-dec-2-enoyl-ACP => NAD + 8-methyl-decanoyl-ACP  (cytosol)
   Genes: peg.1379

224. 8-methyl-decanoyl-ACP:malonyl-[acyl-carrier-protein] C-acyltransferase (decarboxylating) (rxn05371), EC 2.3.1.0
   H+ + Malonyl-acyl-carrierprotein- + 8-methyl-decanoyl-ACP => CO2 + ACP + 10-methyl-3-oxo-dodecanoyl-ACP  (cytosol)
   Genes: peg.1094 and peg.1399

225. 10-methyl-3-oxo-dodecanoyl-ACP:NADP+ oxidoreductase (rxn05372), EC 1.1.1.0
   NADPH + H+ + 10-methyl-3-oxo-dodecanoyl-ACP <=> NADP + 10-methyl-3-hydroxy-dodecanoyl-ACP  (cytosol)
   Genes: peg.1098

226. 10-methyl-3-hydroxy-dodecanoyl-ACP hydro-lyase (rxn05373), EC 4.2.1.0
   10-methyl-3-hydroxy-dodecanoyl-ACP <=> H2O + 10-methyl-trans-dodec-2-enoyl-ACP  (cytosol)
   Genes: peg.784

227. 10-methyl-trans-dodec-2-enoyl-ACP:NAD+ oxidoreductase (A-specific) (rxn05436), EC 1.3.1.0
   NADH + H+ + 10-methyl-trans-dodec-2-enoyl-ACP => NAD + 10-methyl-dodecanoyl-ACP  (cytosol)
   Genes: peg.1379

228. 10-methyl-dodecanoyl-ACP:malonyl-[acyl-carrier-protein] C-acyltransferase (decarboxylating) (rxn05375), EC 2.3.1.0
   H+ + Malonyl-acyl-carrierprotein- + 10-methyl-dodecanoyl-ACP => CO2 + ACP + 12-methyl-3-oxo-tetra-decanoyl-ACP  (cytosol)
   Genes: peg.1094 and peg.1399

229. 12-methyl-3-oxo-tetra-decanoyl-ACP:NADP+ oxidoreductase (rxn05376), EC 1.1.1.0
   NADPH + H+ + 12-methyl-3-oxo-tetra-decanoyl-ACP <=> NADP + 12-methyl-3-hydroxy-tetra-decanoyl-ACP  (cytosol)
   Genes: peg.1098

230. 12-methyl-3-hydroxy-tetra-decanoyl-ACP hydro-lyase (rxn05377), EC 4.2.1.0
   12-methyl-3-hydroxy-tetra-decanoyl-ACP <=> H2O + 12-methyl-trans-tetra-dec-2-enoyl-ACP  (cytosol)
   Genes: peg.784

231. 12-methyl-trans-tetra-dec-2-enoyl-ACP:NAD+ oxidoreductase (A-specific) (rxn05437), EC 1.3.1.0
   NADH + H+ + 12-methyl-trans-tetra-dec-2-enoyl-ACP => NAD + 12-methyl-tetra-decanoyl-ACP  (cytosol)
   Genes: peg.1379

232. 12-methyl-tetra-decanoyl-ACP:malonyl-[acyl-carrier-protein] C-acyltransferase (decarboxylating) (rxn05379), EC 2.3.1.0
   H+ + Malonyl-acyl-carrierprotein- + 12-methyl-tetra-decanoyl-ACP => CO2 + ACP + 14-methyl-3-oxo-hexa-decanoyl-ACP  (cytosol)
   Genes: peg.1094 and peg.1399

233. 14-methyl-3-oxo-hexa-decanoyl-ACP:NADP+ oxidoreductase (rxn05380), EC 1.1.1.0
   NADPH + H+ + 14-methyl-3-oxo-hexa-decanoyl-ACP <=> NADP + 14-methyl-3-hydroxy-hexa-decanoyl-ACP  (cytosol)
   Genes: peg.1098

234. 14-methyl-3-hydroxy-hexa-decanoyl-ACP hydro-lyase (rxn05381), EC 4.2.1.0
   14-methyl-3-hydroxy-hexa-decanoyl-ACP <=> H2O + 14-methyl-trans-hexa-dec-2-enoyl-ACP  (cytosol)
   Genes: peg.784

235. 14-methyl-trans-hexa-dec-2-enoyl-ACP:NAD+ oxidoreductase (A-specific) (rxn05438), EC 1.3.1.0
   NADH + H+ + 14-methyl-trans-hexa-dec-2-enoyl-ACP => NAD + 14-methyl-hexa-decanoyl-ACP  (cytosol)
   Genes: peg.1379

236. 4-methyl-3-oxo-pentanoyl-ACP:NADP+ oxidoreductase (rxn05410), EC 1.1.1.0
   NADPH + H+ + 4-methyl-3-oxo-pentanoyl-ACP <=> NADP + 4-methyl-3-hydroxy-pentanoyl-ACP  (cytosol)
   Genes: peg.1098

237. 4-methyl-3-hydroxy-pentanoyl-ACP hydro-lyase (rxn05411), EC 4.2.1.0
   4-methyl-3-hydroxy-pentanoyl-ACP <=> H2O + 4-methyl-trans-pent-2-enoyl-ACP  (cytosol)
   Genes: peg.784

238. 4-methyl-trans-pent-2-enoyl-ACP:NAD+ oxidoreductase (A-specific) (rxn05445), EC 1.3.1.0
   NADH + H+ + 4-methyl-trans-pent-2-enoyl-ACP => NAD + 4-methyl-pentanoyl-ACP  (cytosol)
   Genes: peg.1379

239. 4-methyl-pentanoyl-ACP:malonyl-[acyl-carrier-protein] C-acyltransferase (decarboxylating) (rxn05413), EC 2.3.1.0
   H+ + Malonyl-acyl-carrierprotein- + 4-methyl-pentanoyl-ACP => CO2 + ACP + 6-methyl-3-oxo-heptanoyl-ACP  (cytosol)
   Genes: peg.1094 and peg.1399

240. 6-methyl-3-oxo-heptanoyl-ACP:NADP+ oxidoreductase (rxn05414), EC 1.1.1.0
   NADPH + H+ + 6-methyl-3-oxo-heptanoyl-ACP <=> NADP + 6-methyl-3-hydroxy-heptanoyl-ACP  (cytosol)
   Genes: peg.1098

241. 6-methyl-3-hydroxy-heptanoyl-ACP hydro-lyase (rxn05415), EC 4.2.1.0
   6-methyl-3-hydroxy-heptanoyl-ACP <=> H2O + 6-methyl-trans-hept-2-enoyl-ACP  (cytosol)
   Genes: peg.784

242. 6-methyl-trans-hept-2-enoyl-ACP:NAD+ oxidoreductase (A-specific) (rxn05446), EC 1.3.1.0
   NADH + H+ + 6-methyl-trans-hept-2-enoyl-ACP => NAD + 6-methyl-heptanoyl-ACP  (cytosol)
   Genes: peg.1379

243. 6-methyl-heptanoyl-ACP:malonyl-[acyl-carrier-protein] C-acyltransferase (decarboxylating) (rxn05417), EC 2.3.1.0
   H+ + Malonyl-acyl-carrierprotein- + 6-methyl-heptanoyl-ACP => CO2 + ACP + 8-methyl-3-oxo-nonanoyl-ACP  (cytosol)
   Genes: peg.1094 and peg.1399

244. 8-methyl-3-oxo-nonanoyl-ACP:NADP+ oxidoreductase (rxn05418), EC 1.1.1.0
   NADPH + H+ + 8-methyl-3-oxo-nonanoyl-ACP <=> NADP + 8-methyl-3-hydroxy-nonanoyl-ACP  (cytosol)
   Genes: peg.1098

245. 8-methyl-3-hydroxy-nonanoyl-ACP hydro-lyase (rxn05419), EC 4.2.1.0
   8-methyl-3-hydroxy-nonanoyl-ACP <=> H2O + 8-methyl-trans-non-2-enoyl-ACP  (cytosol)
   Genes: peg.784

246. 8-methyl-trans-non-2-enoyl-ACP:NAD+ oxidoreductase (A-specific) (rxn05447), EC 1.3.1.0
   NADH + H+ + 8-methyl-trans-non-2-enoyl-ACP => NAD + 8-methyl-nonanoyl-ACP  (cytosol)
   Genes: peg.1379

247. 8-methyl-nonanoyl-ACP:malonyl-[acyl-carrier-protein] C-acyltransferase (decarboxylating) (rxn05421), EC 2.3.1.0
   H+ + Malonyl-acyl-carrierprotein- + 8-methyl-nonanoyl-ACP => CO2 + ACP + 10-methyl-3-oxo-undecanoyl-ACP  (cytosol)
   Genes: peg.1094 and peg.1399

248. 10-methyl-3-oxo-undecanoyl-ACP:NADP+ oxidoreductase (rxn05422), EC 1.1.1.0
   NADPH + H+ + 10-methyl-3-oxo-undecanoyl-ACP <=> NADP + 10-methyl-3-hydroxy-undecanoyl-ACP  (cytosol)
   Genes: peg.1098

249. 10-methyl-3-hydroxy-undecanoyl-ACP hydro-lyase (rxn05423), EC 4.2.1.0
   10-methyl-3-hydroxy-undecanoyl-ACP <=> H2O + 10-methyl-trans-undec-2-enoyl-ACP  (cytosol)
   Genes: peg.784

250. 10-methyl-trans-undec-2-enoyl-ACP:NAD+ oxidoreductase (A-specific) (rxn05448), EC 1.3.1.0
   NADH + H+ + 10-methyl-trans-undec-2-enoyl-ACP => NAD + 10-methyl-undecanoyl-ACP  (cytosol)
   Genes: peg.1379

251. 10-methyl-undecanoyl-ACP:malonyl-[acyl-carrier-protein] C-acyltransferase (decarboxylating) (rxn05425), EC 2.3.1.0
   H+ + Malonyl-acyl-carrierprotein- + 10-methyl-undecanoyl-ACP => CO2 + ACP + 12-methyl-3-oxo-tridecanoyl-ACP  (cytosol)
   Genes: peg.1094 and peg.1399

252. 12-methyl-3-oxo-tridecanoyl-ACP:NADP+ oxidoreductase (rxn05426), EC 1.1.1.0
   NADPH + H+ + 12-methyl-3-oxo-tridecanoyl-ACP <=> NADP + 12-methyl-3-hydroxy-tridecanoyl-ACP  (cytosol)
   Genes: peg.1098

253. 12-methyl-3-hydroxy-tridecanoyl-ACP hydro-lyase (rxn05427), EC 4.2.1.0
   12-methyl-3-hydroxy-tridecanoyl-ACP <=> H2O + 12-methyl-trans-tridec-2-enoyl-ACP  (cytosol)
   Genes: peg.784

254. 12-methyl-trans-tridec-2-enoyl-ACP:NAD+ oxidoreductase (A-specific) (rxn05449), EC 1.3.1.0
   NADH + H+ + 12-methyl-trans-tridec-2-enoyl-ACP => NAD + 12-methyl-tridecanoyl-ACP  (cytosol)
   Genes: peg.1379

255. 12-methyl-tridecanoyl-ACP:malonyl-[acyl-carrier-protein] C-acyltransferase (decarboxylating) (rxn05429), EC 2.3.1.0
   H+ + Malonyl-acyl-carrierprotein- + 12-methyl-tridecanoyl-ACP => CO2 + ACP + 14-methyl-3-oxo-pentadecanoyl-ACP  (cytosol)
   Genes: peg.1094 and peg.1399

256. 14-methyl-3-oxo-pentadecanoyl-ACP:NADP+ oxidoreductase (rxn05430), EC 1.1.1.0
   NADPH + H+ + 14-methyl-3-oxo-pentadecanoyl-ACP <=> NADP + 14-methyl-3-hydroxy-pentadecanoyl-ACP  (cytosol)
   Genes: peg.1098

257. 14-methyl-3-hydroxy-pentadecanoyl-ACP hydro-lyase (rxn05431), EC 4.2.1.0
   14-methyl-3-hydroxy-pentadecanoyl-ACP <=> H2O + 14-methyl-trans-pentadec-2-enoyl-ACP  (cytosol)
   Genes: peg.784

258. 14-methyl-trans-pentadec-2-enoyl-ACP:NAD+ oxidoreductase (A-specific) (rxn05450), EC 1.3.1.0
   NADH + H+ + 14-methyl-trans-pentadec-2-enoyl-ACP => NAD + 14-methyl-pentadecanoyl-ACP  (cytosol)
   Genes: peg.1379

259. diacylglycerol kinase (n-C16:1) (rxn08298), EC 2.7.1.107
   ATP + 1,2-Diacyl-sn-glycerol dihexadec-9-enoyl <=> ADP + 1,2-dihexadec-9-enoyl-sn-glycerol 3-phosphate  (cytosol)
   Genes: peg.1414

260. D-Fructose 1-phosphate D-glyceraldehyde-3-phosphate-lyase (rxn01870), EC 4.1.2.13
   D-fructose-1-phosphate <=> Glycerone-phosphate + D-Glyceraldehyde  (cytosol)
   Genes: peg.1698

261. Mercury (Hg+2) ABC transporter (rxn10343)
   H2O [cytosol] + ATP [cytosol] + Hg2+ [cytosol] => ADP [cytosol] + Phosphate [cytosol] + H+ [cytosol] + Hg2+ [extracellular]
   Genes: (peg.1854) or (peg.417)

262. Phosphatidylserine syntase (n-C14:0) (rxn09206), EC 2.7.8.8
   L-Serine + CDP-1,2-ditetradecanoylglycerol => CMP + H+ + phosphatidylserine ditetradecanoyl  (cytosol)
   Genes: peg.1392

263. Dipeptide transport via ABC system (ala-leu) (rxn05544), EC 3.6.3.23, 3.A.1.5.-
   H2O [cytosol] + ATP [cytosol] + Ala-Leu [extracellular] => ADP [cytosol] + Phosphate [cytosol] + H+ [cytosol] + Ala-Leu [cytosol]
   Genes: peg.54

264. Nitrous-oxide:(acceptor) oxidoreductase (NO-forming) (rxn01806), EC 1.7.99.7
   NADH + 2 H+ + 2 NO <=> H2O + NAD + Nitrous oxide  (cytosol)
   Genes: peg.545

265. phosphatidylglycerol phosphate phosphatase (n-C14:0) (rxn09102), EC 3.1.3.27
   H2O + Phosphatidylglycerophosphate ditetradecanoyl => Phosphate + H+ + Phosphatidylglycerol ditetradecanoyl  (cytosol)
   Genes: peg.893

266. ATP:GTP 3'-pyrophosphotransferase (rxn00303), EC 2.7.6.5
   ATP + GTP <=> AMP + Guanosine 5'-triphosphate,3'-diphosphate  (cytosol)
   Genes: peg.854

267. 2,3-Dihydroxy-3-methylbutanoate:NADP+ oxidoreductase (isomerizing) (rxn02186), EC 1.1.1.86
   NADPH + H+ + ALCTT <=> NADP + 2,3-Dihydroxy-isovalerate  (cytosol)
   Genes: peg.1819

268. Gly-Cys ABC transporters (rxn12848), EC 3.A.1.5.-
   H2O [cytosol] + ATP [cytosol] + Gly-Cys [extracellular] => ADP [cytosol] + Phosphate [cytosol] + Gly-Cys [cytosol]
   Genes: peg.54

269. NADPH:protein-disulfide oxidoreductase (rxn06526), EC 1.8.1.8
   NADP + Protein dithiol <=> NADPH + H+ + Protein disulfide  (cytosol)
   Genes: peg.1239

270. Undecaprenyl-diphospho-N-acetylmuramoyl-(N-acetylglucosamine)- (rxn03406), EC 6.3.1.2
   ATP + NH3 + Undecaprenyl-diphospho-N-acetylmuramoyl-(N-acetylglucosamine)-L-alanyl-D-glutamyl-L-lysyl-D-alanyl-D-alanine => ADP + Phosphate + H+ + Undecaprenyl-diphospho-N-acetylmuramoyl-(N-acetylglucosamine)-L-alanyl-D-glutaminyl-L-lysyl-D-alanyl-D-alanine  (cytosol)
   Genes: peg.1980

271. Dipeptide transport via ABC system (ala-gly) (rxn05542), EC 3.6.3.23, 3.A.1.5.-
   H2O [cytosol] + ATP [cytosol] + L-alanylglycine [extracellular] => ADP [cytosol] + Phosphate [cytosol] + H+ [cytosol] + L-alanylglycine [cytosol]
   Genes: peg.54

272. NCAIR synthetase and NCAIR mutase (rxn05229)
   ATP + H2CO3 + AIR => ADP + Phosphate + H+ + 5'-Phosphoribosyl-4-carboxy-5-aminoimidazole  (cytosol)
   Genes: peg.1954

273. ATP synthase (four protons for one ATP) (rxn10042), EC 3.6.3.14, 7.1.2.2
   ADP [cytosol] + Phosphate [cytosol] + 4 H+ [extracellular] <=> H2O [cytosol] + ATP [cytosol] + 3 H+ [cytosol]
   Genes: peg.1619 and peg.594 and peg.692 and peg.693 and peg.694 and peg.695 and peg.696 and peg.697

274. phosphatidylglycerol phosphate phosphatase (n-C16:0) (rxn09104), EC 3.1.3.27
   H2O + Phosphatidylglycerophosphate dihexadecanoyl => Phosphate + H+ + Phosphatidylglycerol dihexadecanoyl  (cytosol)
   Genes: peg.893

275. ATP:Sedoheptulose 7-phosphate 1-phosphotransferase (rxn01343), EC 2.7.1.11
   ATP + Sedoheptulose7-phosphate <=> ADP + Sedoheptulose 1,7-bisphosphate  (cytosol)
   Genes: peg.1827

276. L-Lysine carboxy-lyase (rxn00322), EC 4.1.1.18
   L-Lysine + H+ => CO2 + Cadaverine  (cytosol)
   Genes: peg.2056

277. O-Phospho-4-hydroxy-L-threonine phospho-lyase (adding water) (rxn03446), EC 4.2.3.1
   H2O + 4-(Phosphonooxy)-threonine => Phosphate + H+ + 4-Hydroxy-L-threonine  (cytosol)
   Genes: peg.1028

278. anteisopentadecanoyl-CDPdiacylglycerol-serine O-phosphatidyltransferase (rxn10230), EC 2.7.8.8
   L-Serine + CDP-1,2-dianteisopentadecanoylglycerol => CMP + H+ + Dianteisopentadecanoylphosphatidylserine  (cytosol)
   Genes: peg.1392